# Glycerophospholipid metabolism - Wolbachia endosymbiont of Wiebesia pumilae
KEGG pathway wew00564
Organism: Wolbachia endosymbiont of Wiebesia pumilae (Prokaryotes > Bacteria > Alphaproteobacteria > Wolbachia)
Projected from a reference pathway through KEGG orthologs, so not all of it need apply to this organism.
Only part of this genome's gene assignments is listed here.
Class: Metabolism > Lipid metabolism

## Phosphatidylethanolamine (PE) biosynthesis, PA => PS => PE (module M00093, complete in this genome)
(1) Phosphatidate => CDP-diacylglycerol. CTP + Phosphatidate <=> Diphosphate + CDP-diacylglycerol (R01799, EC 2.7.7.41). Catalysed by phosphatidate cytidylyltransferase: HUB92_00055.
(2) CDP-diacylglycerol => Phosphatidylserine. CDP-diacylglycerol + L-Serine <=> CMP + Phosphatidylserine (R01800, EC 2.7.8.8). Catalysed by CDP-diacylglycerol---serine O-phosphatidyltransferase: HUB92_04165.
(3) Phosphatidylserine => Phosphatidylethanolamine. Phosphatidylserine <=> Phosphatidylethanolamine + CO2 (R02055, EC 4.1.1.65). Catalysed by phosphatidylserine decarboxylase: HUB92_04170.

## Further reactions
- sn-Glycerol 3-phosphate <=> Glycerone phosphate. sn-Glycerol 3-phosphate + NAD+ <=> Glycerone phosphate + NADH + H+ (R00842, EC 1.1.1.94). Catalysed by glycerol-3-phosphate dehydrogenase (NAD(P)+): HUB92_05775.
- 1-Acyl-sn-glycerol 3-phosphate => Phosphatidate. Phosphatidate + CoA <=> 1-Acyl-sn-glycerol 3-phosphate + Acyl-CoA (R02241, EC 2.3.1.51). Catalysed by 1-acyl-sn-glycerol-3-phosphate acyltransferase: HUB92_04660.
- Glycerone phosphate => sn-Glycerol 1-phosphate. sn-Glycerol 1-phosphate + NAD+ <=> Glycerone phosphate + NADH + H+ (R05679, EC 1.1.1.261). Catalysed by glycerol-1-phosphate dehydrogenase [NAD(P)+]: HUB92_05500.
- Glycerone phosphate => sn-Glycerol 1-phosphate. sn-Glycerol 1-phosphate + NADP+ <=> Glycerone phosphate + NADPH + H+ (R05680, EC 1.1.1.261). Catalysed by glycerol-1-phosphate dehydrogenase [NAD(P)+]: HUB92_05500.
- sn-Glycerol 3-phosphate <=> Glycerone phosphate. sn-Glycerol 3-phosphate + NADP+ <=> Glycerone phosphate + NADPH + H+ (R00844, EC 1.1.1.94). Catalysed by glycerol-3-phosphate dehydrogenase (NAD(P)+): HUB92_05775.
- sn-Glycerol 3-phosphate => 1-Acyl-sn-glycerol 3-phosphate. Acyl phosphate + sn-Glycerol 3-phosphate <=> 1-Acyl-sn-glycerol 3-phosphate + Orthophosphate (R12241, EC 2.3.1.275). Catalysed by acyl phosphate:glycerol-3-phosphate acyltransferase: HUB92_04150.
- CDP-diacylglycerol => Phosphatidylglycerophosphate. CDP-diacylglycerol + sn-Glycerol 3-phosphate <=> CMP + Phosphatidylglycerophosphate (R01801, EC 2.7.8.5). Catalysed by CDP-diacylglycerol---glycerol-3-phosphate 3-phosphatidyltransferase: pgsA (HUB92_00210).
- Phosphatidylglycerophosphate => Phosphatidylglycerol. Phosphatidylglycerophosphate + H2O <=> Phosphatidylglycerol + Orthophosphate (R02029, EC 3.1.3.27). Catalysed by phosphatidylglycerophosphatase A: HUB92_05780.

## Modules complete in this genome
- Phosphatidylethanolamine (PE) biosynthesis, PA => PS => PE (M00093)
